Pathway: Benzoate degradation - Bacillus sp. Man122
KEGG pathway bacm00362
Organism: Bacillus sp. Man122 (Prokaryotes > Bacteria > Bacilli > Bacillus)
Derived from the reference map by orthology, which does not show that the pathway is active here.
Only part of this genome's gene assignments is listed here.
Class: Metabolism > Xenobiotics biodegradation and metabolism

Reactions
Catechol => 2-Hydroxymuconate semialdehyde. Catechol + Oxygen <=> 2-Hydroxymuconate semialdehyde (R00816, EC 1.13.11.2). Catalysed by catechol 2,3-dioxygenase: catE (MAK48_04475).
3-Sulfocatechol => 2-Hydroxymuconate. 3-Sulfocatechol + Oxygen + H2O <=> 2-Hydroxymuconate + Sulfite (R07795, EC 1.13.11.2). Catalysed by catechol 2,3-dioxygenase: catE.
